Inositol phosphate metabolism in Rhizobium leguminosarum bv. trifolii WSM1689
Subsystem of KBase model GCF_000517605.1, a genome-scale metabolic model of Rhizobium leguminosarum bv. trifolii WSM1689. It holds 6 reactions and 9 genes.
The model file names no subsystems; reactions are grouped by the subsystem or pathway that their identifiers have in BiGG, VMH, KEGG or MetaCyc, so a group may be only a fragment of its pathway.

1. 1D-myo-Inositol 1-phosphate phosphohydrolase, EC 3.1.3.25
   H2O + Inositol 1-phosphate -> Phosphate + L-Inositol  (cytosol)
   Genes: RLEG3_RS32905 and RLEG3_RS32745 and RLEG3_RS18125

2. myo-Inositol-1-phosphate synthase
   Inositol 1-phosphate <-> D-glucose-6-phosphate  (cytosol)
   Genes: RLEG3_RS13740

3. 1D-myo-Inositol 4-phosphate phosphohydrolase, EC 3.1.3.25
   H2O + Inositol 4-phosphate -> Phosphate + L-Inositol  (cytosol)
   Genes: RLEG3_RS32905 and RLEG3_RS32745 and RLEG3_RS18125

4. 2,4,6/3,5-Pentahydroxycyclohexanone hydro-lyase, EC 4.2.1.44
   2-Inosose -> H2O + DKDI  (cytosol)
   Genes: RLEG3_RS25875 and RLEG3_RS05920

5. 3D-(3,5/4)-Trihydroxycyclohexane-1,2-dione acylhydrolase (decyclizing), EC 3.7.1.-, 3.7.1.22
   H2O + DKDI -> H+ + 5-Deoxy glucuronic acid  (cytosol)
   Genes: RLEG3_RS05925

6. 5-Deoxy-glucuranate isomerase, EC 5.3.1.-
   5-Deoxy glucuronic acid <-> DKH  (cytosol)
   Genes: RLEG3_RS30700 and RLEG3_RS05915

Genes: RLEG3_RS32905, RLEG3_RS32745, RLEG3_RS18125, RLEG3_RS13740, RLEG3_RS30700, RLEG3_RS05915, RLEG3_RS25875, RLEG3_RS05920, RLEG3_RS05925